One subsystem of AGORA2 Escherichia coli KTE42, a genome-scale metabolic model of Escherichia coli KTE42, version 2.01: 15 reactions and 20 genes.

1. 3,4-Dihydroxy-2-butanone-4-phosphate synthase, EC 4.1.99.12
   D-ribulose 5-phosphate(2-) → 3,4-dihydroxy-2-butanone 4-phosphate + Formate + H+  (cytosol)
   Genes: 1169359.3.3913_6.peg

2. riboflavin synthase, EC 2.5.1.9
   4-(1-D-Ribitylamino)-5-aminouracil + 3,4-dihydroxy-2-butanone 4-phosphate → 6,7-Dimethyl-8-(1-D-ribityl)lumazine + 2 H2O + phosphate  (cytosol)
   Genes: 1169359.3."1016_8.peg or 1169359.3.1218_8".peg

3. riboflavin synthase, EC 2.5.1.9
   2 6,7-Dimethyl-8-(1-D-ribityl)lumazine → 4-(1-D-Ribitylamino)-5-aminouracil + Riboflavin  (cytosol)
   Genes: 1169359.3.2477_10.peg

4. CTP:riboflavin 5-phosphotransferase
   CTP + Riboflavin ⇌ CDP + FMN + H+  (cytosol)
   Genes: WP_001300387.1

5. FMN Adenylyltransferase, EC 2.7.7.2
   ATP + FMN + H+ → FAD + Diphosphate  (cytosol)
   Genes: 1169359.3.764_17_19.peg

6. FMN reductase, EC 1.5.1.29
   FMN + H+ + NADH → Reduced FMN + NAD+  (cytosol)
   Genes: WGE_RS14085 or WP_001028083.1

7. Riboflavin Kinase, EC 2.7.1.26
   ATP + Riboflavin → ADP + FMN + H+  (cytosol)
   Genes: 1169359.3.764_17_19.peg

8. diaminohydroxyphosphoribosylaminopryrimidine deaminase (25drapp), EC 3.5.4.26
   2,5-Diamino-6-(ribosylamino)-4-(3H)-pyrimidinone 5-phosphate + H2O + H+ → 5-Amino-6-(5-phosphoribosylamino)uracil + Ammonium  (cytosol)
   Genes: 1169359.3.1217_2_5.peg

9. 5-amino-6-(5-phosphoribosylamino)uracil reductase, EC 1.1.1.193
   5-Amino-6-(5-phosphoribosylamino)uracil + H+ + NADPH → 5-Amino-6-(5-phosphoribitylamino)uracil + NADP+  (cytosol)
   Genes: 1169359.3.1217_2_5.peg

10. pyrimidine phosphatase, EC 3.1.3.-
   5-Amino-6-(5-phosphoribitylamino)uracil + H2O → 4-(1-D-Ribitylamino)-5-aminouracil + phosphate  (cytosol)
   Genes: WP_001447080.1

11. Ferroxidase, EC 1.16.3.1
   4 Fe2+ + 4 H+ + O2 → 4 Fe3+ + 2 H2O  (cytosol)
   Genes: WGE_RS14715

12. GTP cyclohydrolase II, EC 3.5.4.25
   GTP + 3 H2O → 2,5-Diamino-6-hydroxy-4-(5-phosphoribosylamino)-pyrimidine + Formate + 2 H+ + Diphosphate  (cytosol)
   Genes: 1169359.3.2072.peg

13. diaminohydroxyphosphoribosylaminopyrimidine deaminase, EC 3.5.4.26
   2,5-Diamino-6-hydroxy-4-(5-phosphoribosylamino)-pyrimidine + H2O + H+ → 5-Amino-6-(5-phosphoribosylamino)uracil + Ammonium  (cytosol)
   Genes: (WGE_RS16565 and WGE_RS16565) or (WP_001336279.1 or WGE_RS04790)

14. GTP diphosphokinase, EC 2.7.6.5
   ATP + GTP → AMP + Guanosine 3-diphosphate 5-triphosphate + H+  (cytosol)
   Genes: WGE_RS05390 or WGE_RS00995 or WP_000226815.1

15. 5-Nucleotidase (dTMP), EC 3.1.3.35, 3.1.3.5, 3.1.3.89
   H2O + NMN → phosphate + N-Ribosylnicotinamide  (cytosol)
   Genes: WGE_RS16240 or WGE_RS20540

Genes: 1169359.3.1217_2_5.peg, 1169359.3.3913_6.peg, WGE_RS16565, WP_001336279.1, WGE_RS04790, WGE_RS14715, 1169359.3.764_17_19.peg, WGE_RS14085, WP_001028083.1, 1169359.3.2072.peg, WGE_RS05390, WGE_RS00995, WP_000226815.1, WGE_RS16240, WGE_RS20540, WP_001447080.1, WP_001300387.1, 1169359.3."1016_8.peg, 1169359.3.1218_8".peg, 1169359.3.2477_10.peg

Subsystem: Vitamin B2 metabolism